ModelinRefCondition_atocophe_c (bgoli/cbmpy-dev): Nucleotide Salvage Pathway
Organism: an organism or community that the file does not name
40 reactions.
The model file names no subsystems; reactions are grouped by the subsystem or pathway that their identifiers have in BiGG, VMH, KEGG or MetaCyc, so a group may be only a fragment of its pathway.

1. nicotinate-nucleotide adenylyltransferase reversible, EC 2.7.7.1, 2.7.7.18
   ATP + H+ + Nicotinate D-ribonucleotide <-> Diphosphate + Deamino-NAD+  (cytosol)

2. 5'-nucleotidase (AMP), EC 3.1.3.5
   H2O + AMP -> Phosphate + Adenosine  (cytosol)

3. purine-nucleoside phosphorylase (Adenosine), EC 2.4.2.1
   Phosphate + Adenosine <-> Adenine + alpha-D-Ribose 1-phosphate  (cytosol)

4. adenine phosphoribosyltransferase, EC 2.4.2.7, 2.4.2.8
   Adenine + 5-Phospho-alpha-D-ribose 1-diphosphate -> Diphosphate + AMP  (cytosol)

5. ribonucleoside-diphosphate reductase (UDP), EC 1.17.4.1
   UDP + Reduced thioredoxin -> H2O + dUDP + Oxidized thioredoxin  (cytosol)

6. nucleoside-diphosphate kinase (ATP_dUDP), EC 2.7.4.6
   ATP + dUDP <-> ADP + dUTP  (cytosol)

7. uridylate kinase (dUMP), EC 2.7.4.13, 2.7.4.4, 2.7.4.9
   ATP + dUMP <-> ADP + dUDP  (cytosol)

8. thymidylate synthase, EC 2.1.1.45
   5,10-Methylenetetrahydrofolate + dUMP -> 7,8-Dihydrofolate + dTMP  (cytosol)

9. dTMP kinase, EC 2.7.4.12, 2.7.4.13, 2.7.4.9
   ATP + dTMP <-> ADP + dTDP  (cytosol)

10. nucleoside-diphosphate kinase (ATP_dTDP), EC 2.7.4.6
   ATP + dTDP <-> ADP + dTTP  (cytosol)

11. nucleoside-diphosphate kinase (ATP_UDP), EC 2.7.4.6
   ATP + UDP <-> ADP + UTP  (cytosol)

12. Nucleoside triphosphate pyrophosphorylase (utp), EC 3.6.1.8, 3.6.1.9
   H2O + UTP -> H+ + Diphosphate + UMP  (cytosol)

13. UMP kinase, EC 2.7.4.14, 2.7.4.22, 2.7.4.4
   ATP + UMP <-> ADP + UDP  (cytosol)

14. nucleoside-diphosphate kinase (ATP_GDP), EC 2.7.4.6
   ATP + GDP <-> ADP + GTP  (cytosol)

15. pyruvate kinase(3), EC 2.7.1.40
   H+ + GDP + Phosphoenolpyruvate -> GTP + Pyruvate  (cytosol)

16. pyruvate kinase(2), EC 2.7.1.40
   H+ + Phosphoenolpyruvate + UDP -> Pyruvate + UTP  (cytosol)

17. guanylate cyclase, EC 4.6.1.1, 4.6.1.2
   GTP -> Diphosphate + 3',5'-Cyclic GMP  (cytosol)

18. ADPribose diphosphatase, EC 3.6.1.13
   H2O + ADPribose -> 2 H+ + AMP + alpha-D-Ribose 5-phosphate  (cytosol)

19. thymidine kinase (ATP_thymidine), EC 2.7.1.145, 2.7.1.21
   ATP + Thymidine -> ADP + H+ + dTMP  (cytosol)

20. Nucleoside triphosphate pyrophosphorylase (itp), EC 3.6.1.-, 3.6.1.8, 3.6.1.9
   ITP + H2O -> IMP + Diphosphate + H+  (cytosol)

21. ribonucleoside-diphosphate reductase (GDP), EC 1.17.4.1
   GDP + Reduced thioredoxin -> H2O + dGDP + Oxidized thioredoxin  (cytosol)

22. nucleoside-diphosphate kinase (ATP_dGDP), EC 2.7.4.6
   ATP + dGDP <-> ADP + dGTP  (cytosol)

23. Nucleoside triphosphate tripolyhydrolase, EC 3.1.5.1
   H2O + dGTP -> Inorganic triphosphate + Deoxyguanosine  (cytosol)

24. ribonucleoside-diphosphate reductase (ADP), EC 1.17.4.1
   ADP + Reduced thioredoxin -> H2O + dADP + Oxidized thioredoxin  (cytosol)

25. nucleoside-diphosphate kinase (ATP_dADP), EC 2.7.4.6
   ATP + dADP <-> ADP + dATP  (cytosol)

26. cytidylate kinase (CMP), EC 2.7.4.14, 2.7.4.25
   ATP + CMP <-> ADP + CDP  (cytosol)

27. nucleoside-diphosphate kinase (ATP_CDP), EC 2.7.4.6
   ATP + CDP <-> ADP + CTP  (cytosol)

28. Nucleoside triphosphate pyrophosphorylase (ctp), EC 3.6.1.65, 3.6.1.8, 3.6.1.9
   H2O + CTP -> H+ + Diphosphate + CMP  (cytosol)

29. pyruvate kinase(4), EC 2.7.1.40
   H+ + CDP + Phosphoenolpyruvate -> Pyruvate + CTP  (cytosol)

30. ribonucleoside-diphosphate reductase (CDP), EC 1.17.4.1
   CDP + Reduced thioredoxin -> H2O + dCDP + Oxidized thioredoxin  (cytosol)

31. nucleoside-diphosphate kinase (ATP_dCDP), EC 2.7.4.6
   ATP + dCDP <-> ADP + dCTP  (cytosol)

32. dCTP deaminase, EC 3.5.4.13
   H+ + H2O + dCTP -> Ammonium + dUTP  (cytosol)

33. 5'-nucleotidase (CMP), EC 3.1.3.5, 3.1.3.91
   H2O + CMP -> Phosphate + Cytidine  (cytosol)

34. adenylate kinase, EC 2.7.4.3
   ATP + AMP <-> 2 ADP  (cytosol)

35. Nucleoside triphosphate pyrophosphorylase (gtp), EC 3.6.1.-, 3.6.1.8, 3.6.1.9
   H2O + GTP -> H+ + Diphosphate + GMP  (cytosol)

36. guanylate kinase (GMP_ATP), EC 2.7.4.8
   ATP + GMP <-> ADP + GDP  (cytosol)

37. adenylate cyclase, EC 4.6.1.1
   ATP -> Diphosphate + 3',5'-Cyclic AMP, Adenosine 3[-,5[-cyclic monophosphate, Cyclic adenylic acid  (cytosol)

38. AMP nucleosidase, EC 3.2.2.4
   H2O + AMP -> alpha-D-Ribose 5-phosphate + Adenine  (cytosol)

39. Cytosine deaminase, EC 3.5.4.1
   H+ + H2O + Cytosine -> Ammonium + Uracil  (cytosol)

40. uracil phosphoribosyltransferase, EC 2.4.2.9
   5-Phospho-alpha-D-ribose 1-diphosphate + Uracil -> Diphosphate + UMP  (cytosol)